One subsystem of Path2Models BMID000000141117, a genome-scale metabolic model of Xanthomonas campestris pv. campestris (strain B100): 1 reaction and 4 genes.
The model assigns no subsystems; reactions are grouped by the KEGG pathway of their KEGG reaction, so a group may be only a fragment of its pathway. Arrows are two-way because the pipeline did not curate directions.

reaction | equation | compartment | EC | gene rule | PMID
Acetyl-CoA:carbon-dioxide ligase (ADP-forming) | H(+) + malonyl-CoA(5-) + ADP + phosphate <=> acetyl-CoA(4-) + ATP + bicarbonate | intracellular | 6.4.1.2 | xccb100_0545 or xccb100_0547 or xccb100_1622 or xccb100_2939 | -

Subsystem: Tetracycline biosynthesis